Peptidoglycan biosynthesis in Shewanella oneidensis MR-1
Subsystem of KBase model GCF_000146165.2, a genome-scale metabolic model of Shewanella oneidensis MR-1. It holds 7 reactions and 5 genes.
The model file names no subsystems; reactions are grouped by the subsystem or pathway that their identifiers have in BiGG, VMH, KEGG or MetaCyc, so a group may be only a fragment of its pathway.

reaction | equation | compartment | EC | gene rule | PMID
rxn03901_c0: Undecaprenyl-diphosphate phosphohydrolase | H2O + Bactoprenyl diphosphate → Phosphate + 2 H+ + Undecaprenylphosphate | cytosol | 3.6.1.27 | SO_4274 and SO_1293 | -
rxn03903_c0: UDPMurAc(oyl-L-Ala-D-gamma-Glu-L-Lys-D-Ala-D-Ala):undecaprenyl-phosphate phospho-N-acetylmuramoyl-pentapeptide-transferase | Undecaprenylphosphate + UDPMurAc(oyl-L-Ala-D-gamma-Glu-L-Lys-D-Ala-D-Ala) ⇌ UMP + MurAc(oyl-L-Ala-D-gamma-Glu-L-Lys-D-Ala-D-Ala)-diphospho- undecaprenol | cytosol | 2.7.8.13 | SO_4222 | -
rxn03904_c0: UDP-N-acetylmuramoyl-L-alanyl-gamma-D-glutamyl-meso-2,6-diaminopimeloyl-D-alanyl-D-alanine:undecaprenyl-phosphate phospho-N-acetylmuramoyl-pentapeptide-transferase | Undecaprenylphosphate + UDP-N-acetylmuramoyl-L-alanyl-D-glutamyl-6-carboxy-L-lysyl-D-alanyl- D-alanine ⇌ UMP + Undecaprenyl-diphospho-N-acetylmuramoyl-L-alanyl-D-glutamyl-meso-2-6-diaminopimeloyl-D-alanyl-D-alanine | cytosol | 2.7.8.13 | SO_4222 | -
rxn03408_c0: UDP-N-acetyl-D-glucosamine:undecaprenyl-diphospho-N-acetylmuramoyl-L-alanyl-gamma-D-glutamyl-meso-2,6-diaminopimeloyl-D-alanyl-D-alanine 4-beta-N-acetylglucosaminlytransferase | UDP-N-acetylglucosamine + Undecaprenyl-diphospho-N-acetylmuramoyl-L-alanyl-D-glutamyl-meso-2-6-diaminopimeloyl-D-alanyl-D-alanine ⇌ UDP + Undecaprenyl-diphospho-N-acetylmuramoyl--N-acetylglucosamine-L-ala-D-glu-meso-2-6-diaminopimeloyl-D-ala-D-ala | cytosol | 2.4.1.227 | SO_4219 | -
rxn03409_c0: Undecaprenyl-diphospho-N-acetylmuramoyl-(N-acetylglucosamine)- | ATP + NH3 + Undecaprenyl-diphospho-N-acetylmuramoyl--N-acetylglucosamine-L-ala-D-glu-meso-2-6-diaminopimeloyl-D-ala-D-ala → ADP + Phosphate + H+ + Undecaprenyl-diphospho-N-acetylmuramoyl-(N-acetylglucosamine)-L-alanyl-D-glutaminyl-meso-2,6-diaminopimeloyl-D-alanyl-D-alanine | cytosol | 6.3.1.2 | SO_4410 | -
rxn03933_c0: UDP-N-acetyl-D-glucosamine:N-acetyl-alpha-D-muramyl(oyl-L-Ala-gamma-D-Glu-L-Lys-D-Ala-D-Ala)-diphosphoundecaprenol 4-beta-N-acetylglucosaminlytransferase | UDP-N-acetylglucosamine + MurAc(oyl-L-Ala-D-gamma-Glu-L-Lys-D-Ala-D-Ala)-diphospho- undecaprenol ⇌ UDP + Undecaprenyl-diphospho-N-acetylmuramoyl-(N-acetylglucosamine)-L-alanyl-gamma-D-glutamyl-L-lysyl-D-alanyl-D-alanine | cytosol | 2.4.1.227 | SO_4219 | -
rxn03407_c0: Undecaprenyl-diphospho-N-acetylmuramoyl-(N-acetylglucosamine)-L-alanyl-gamma-D-glutamyl-L-lysyl-D-alanyl-D-alanine:ammonia ligase (ADP-forming) | ATP + NH3 + Undecaprenyl-diphospho-N-acetylmuramoyl-(N-acetylglucosamine)-L-alanyl-gamma-D-glutamyl-L-lysyl-D-alanyl-D-alanine → ADP + Phosphate + H+ + Undecaprenyl-diphospho-N-acetylmuramoyl-(N-acetylglucosamine)-L-alanyl-D-isoglutaminyl-L-lysyl-D-alanyl-D-alanine | cytosol | 6.3.5.- | SO_4410 | -